Oxidative Phosphorylation in Anaerobutyricum hallii DSM 3353
Subsystem of Eubacterium hallii DSM 3353 (danielan49378-dotcom/spatial-dfba-microbiome), a genome-scale metabolic model of Anaerobutyricum hallii DSM 3353. It holds 7 reactions and 6 genes.
The model file names no subsystems; reactions are grouped by the subsystem or pathway that their identifiers have in BiGG, VMH, KEGG or MetaCyc, so a group may be only a fragment of its pathway.

1. NADH dehydrogenase (menaquinone-8 & 0 protons)
   Proton + Menaquinone 8 + Nicotinamide adenine dinucleotide - reduced => Menaquinol 8 + Nicotinamide adenine dinucleotide  (cytosol)
   Genes: 411469.3.peg.1386 and 411469.3.peg.645

2. NADH dehydrogenase (ubiquinone-8 )
   Proton + Nicotinamide adenine dinucleotide - reduced + Ubiquinone-8 => Nicotinamide adenine dinucleotide + Ubiquinol-8  (cytosol)
   Genes: 411469.3.peg.1386 and 411469.3.peg.645

3. NADH dehydrogenase (demethylmenaquinone-8 & 0 protons)
   2-Demethylmenaquinone 8 + Proton + Nicotinamide adenine dinucleotide - reduced => 2-Demethylmenaquinol 8 + Nicotinamide adenine dinucleotide  (cytosol)
   Genes: 411469.3.peg.1386 and 411469.3.peg.645

4. Calcium transport via ABC system, EC 3.6.3, 3.6.3.8
   ATP-energy [cytosol] + Calcium(2+) [extracellular] + Water [cytosol] => ADP [cytosol] + Calcium(2+) [cytosol] + Proton [cytosol] + Hydrogenphosphate [cytosol]

5. Fumarate reductase
   Fumarate + Ubiquinol-8 => Ubiquinone-8 + Succinate  (cytosol)

6. L-Lactate dehydrogenase (ubiquinone), EC 1.1.2.3
   L-lactate + Ubiquinone-8 => Pyruvate + Ubiquinol-8  (cytosol)
   Genes: (411469.3.peg.107 and 411469.3.peg.2590) or (411469.3.peg.1841 and 411469.3.peg.1979)

7. L-Lactate dehydrogenase (menaquinone), EC 1.1.2.3
   L-lactate + Menaquinone 8 => Menaquinol 8 + Pyruvate  (cytosol)
   Genes: (411469.3.peg.107 and 411469.3.peg.2590) or (411469.3.peg.1841 and 411469.3.peg.1979)

Genes: 411469.3.peg.1386, 411469.3.peg.645, 411469.3.peg.107, 411469.3.peg.2590, 411469.3.peg.1841, 411469.3.peg.1979